Chondroitin / heparan sulfate biosynthesis in Homo sapiens
Subsystem of blankName (saracardoso/Metabolic_Models), a genome-scale metabolic model of Homo sapiens. It holds 45 reactions and 44 genes.

1. MAR07200, EC 2.4.2.26
   [protein]-L-serine + UDP-xylose => H+ + UDP + Xyl-L-Ser-[protein]  (endoplasmic reticulum)
   Genes: XYLT2 or XYLT1

2. MAR07202, EC 2.4.1.133
   UDP-galactose + Xyl-L-Ser-[protein] => Gal-Xyl-L-Ser-[protein] + H+ + UDP  (Golgi apparatus)
   Genes: B4GALT7

3. MAR07203, EC 2.4.1.134
   Gal-Xyl-L-Ser-[protein] + UDP-galactose => Gal2-Xyl-L-Ser-[protein] + H+ + UDP  (Golgi apparatus)
   Genes: B3GALT6

4. MAR07205, EC 2.4.1.135
   Gal2-Xyl-L-Ser-[protein] + UDP-glucuronate => 3-beta-D-glucuronosyl-3-beta-D-galactosyl-4-beta-D-galactosyl-O-beta-D-xylosylprotein + H+ + UDP  (Golgi apparatus)
   Genes: B3GAT1 or B3GAT2 or B3GAT3

5. MAR07206, EC 2.4.1.174
   3-beta-D-glucuronosyl-3-beta-D-galactosyl-4-beta-D-galactosyl-O-beta-D-xylosylprotein + UDP-N-acetyl-D-galactosamine => chondroitin sulfate precursor (GalNAc-GlcA-(Gal)2-Xyl-L-Ser (protein)) + H+ + UDP  (Golgi apparatus)
   Genes: CSGALNACT1 or CSGALNACT2

6. MAR07491, EC 2.8.2.5, 2.8.2.35
   chondroitin sulfate precursor (GalNAc-GlcA-(Gal)2-Xyl-L-Ser (protein)) + 2 PAPS => chondroitin sulfate A (GalNAc4S-GlcA), B (IdoA2S-GalNAc4S), and E (GalNAc4,6diS-GlcA), precursor 1 + 2 H+ + 2 PAP  (Golgi apparatus)
   Genes: CHST12 or CHST14 or CHST11 or CHST13

7. MAR07492, EC 2.8.2.17
   chondroitin sulfate A (GalNAc4S-GlcA), B (IdoA2S-GalNAc4S), and E (GalNAc4,6diS-GlcA), precursor 1 + 2 PAPS => chondroitin sulfate E (GalNAc4,6diS-GlcA), precursor 2 + 2 H+ + 2 PAP  (Golgi apparatus)
   Genes: CHST7

8. MAR07493, EC 2.4.1.175, 2.4.1.226
   chondroitin sulfate E (GalNAc4,6diS-GlcA), precursor 2 + UDP-glucuronate => chondroitin sulfate E (GalNAc4,6diS-GlcA), precursor 3 + H+ + UDP  (Golgi apparatus)
   Genes: CHPF2 or CHPF or CHSY1 or CHSY3

9. MAR07494, EC 2.4.1.226
   chondroitin sulfate E (GalNAc4,6diS-GlcA), precursor 3 + UDP-N-acetylglucosamine => chondroitin sulfate E (GalNAc4,6diS-GlcA), precursor 4 + H+ + UDP  (Golgi apparatus)
   Genes: CHPF or CHSY1 or CSGALNACT1 or CSGALNACT2 or CHSY3

10. MAR07551
   chondroitin sulfate E (GalNAc4,6diS-GlcA), precursor 4 + PAPS => chondroitin sulfate E (GalNAc4,6diS-GlcA), precursor 5a + H+ + PAP  (Golgi apparatus)
   Genes: CHST12 or CHST14 or CHST11 or CHST13

11. MAR07553, EC 2.8.2.17
   chondroitin sulfate E (GalNAc4,6diS-GlcA), precursor 5a + PAPS => chondroitin sulfate E (GalNAc4,6diS-GlcA) proteoglycan + H+ + PAP  (Golgi apparatus)
   Genes: CHST7

12. MAR07552, EC 2.8.2.17, 2.8.2.33
   chondroitin sulfate E (GalNAc4,6diS-GlcA), precursor 4 + PAPS => chondroitin sulfate E (GalNAc4,6diS-GlcA), precursor 5b + H+ + PAP  (Golgi apparatus)
   Genes: CHST3 or CHST7 or CHST15 Closed in the default model.

13. MAR07554
   chondroitin sulfate E (GalNAc4,6diS-GlcA), precursor 5b + PAPS => chondroitin sulfate E (GalNAc4,6diS-GlcA) proteoglycan + H+ + PAP  (Golgi apparatus)
   Evidence: PMID 10956661 Closed in the default model.

14. MAR07495, EC 2.4.1.175, 2.4.1.226
   chondroitin sulfate A (GalNAc4S-GlcA), B (IdoA2S-GalNAc4S), and E (GalNAc4,6diS-GlcA), precursor 1 + UDP-glucuronate => chondroitin sulfate A (GalNAc4S-GlcA) and B (IdoA2S-GalNAc4S), precursor 2 + H+ + UDP  (Golgi apparatus)
   Genes: CHPF2 or CHPF or CHSY1 or CHSY3

15. MAR07496, EC 2.4.1.226
   chondroitin sulfate A (GalNAc4S-GlcA) and B (IdoA2S-GalNAc4S), precursor 2 + UDP-N-acetylglucosamine => chondroitin sulfate A (GalNAc4S-GlcA) and B (IdoA2S-GalNAc4S), precursor 3 + H+ + UDP  (Golgi apparatus)
   Genes: CHPF or CHSY1 or CSGALNACT1 or CSGALNACT2 or CHSY3

16. MAR07497
   chondroitin sulfate A (GalNAc4S-GlcA) and B (IdoA2S-GalNAc4S), precursor 3 => chondroitin sulfate B (IdoA2S-GalNAc4S), precursor 4  (Golgi apparatus)

17. MAR07509, EC 2.8.2.5, 2.8.2.35
   chondroitin sulfate B (IdoA2S-GalNAc4S), precursor 4 + PAPS => chondroitin sulfate B (IdoA2S-GalNAc4s), precursor 5 + H+ + PAP  (Golgi apparatus)
   Genes: CHST12 or CHST14 or CHST11 or CHST13

18. MAR07510, EC 5.1.3.19, 2.8.2.-
   chondroitin sulfate B (IdoA2S-GalNAc4s), precursor 5 + PAPS => chondroitin sulfate B - dermatan sulfate (IdoA2S-GalNAc4S) proteoglycan + H+ + PAP  (Golgi apparatus)
   Genes: DSE or UST

19. MAR07498
   chondroitin sulfate A (GalNAc4S-GlcA) and B (IdoA2S-GalNAc4S), precursor 3 + PAPS => chondroitin sulfate A (GalNAc4S-GlcA) proteoglycan + H+ + PAP  (Golgi apparatus)
   Genes: CHST12 or CHST14 or CHST11 or CHST13 Closed in the default model.

20. MAR07519, EC 2.8.2.17, 2.8.2.33
   chondroitin sulfate precursor (GalNAc-GlcA-(Gal)2-Xyl-L-Ser (protein)) + 2 PAPS => chondroitin sulfate C (GalNAc6S-GlcA) and D (GlcNAc6S-GlcA2S), precursor 1 + 2 H+ + 2 PAP  (Golgi apparatus)
   Genes: CHST3 or CHST7 or CHST15

21. MAR07490
   chondroitin sulfate C (GalNAc6S-GlcA) and D (GlcNAc6S-GlcA2S), precursor 1 + 2 PAPS => chondroitin sulfate E (GalNAc4,6diS-GlcA), precursor 2 + 2 H+ + 2 PAP  (Golgi apparatus) Closed in the default model.

22. MAR07520, EC 2.4.1.175, 2.4.1.226
   chondroitin sulfate C (GalNAc6S-GlcA) and D (GlcNAc6S-GlcA2S), precursor 1 + UDP-glucuronate => chondroitin sulfate C (GalNAc6S-GlcA), precursor 2 + H+ + UDP  (Golgi apparatus)
   Genes: CHPF2 or CHPF or CHSY1 or CHSY3 Closed in the default model.

23. MAR07521, EC 2.4.1.226
   chondroitin sulfate C (GalNAc6S-GlcA), precursor 2 + UDP-N-acetylglucosamine => chondroitin sulfate C (GalNAc6S-GlcA), precursor 3 + H+ + UDP  (Golgi apparatus)
   Genes: CHPF or CHSY1 or CSGALNACT1 or CSGALNACT2 or CHSY3 Closed in the default model.

24. MAR07522, EC 2.8.2.17, 2.8.2.33
   chondroitin sulfate C (GalNAc6S-GlcA), precursor 3 + PAPS => chondroitin sulfate C (GalNAc6S-GlcA) proteoglycan + H+ + PAP  (Golgi apparatus)
   Genes: CHST3 or CHST7 or CHST15 Closed in the default model.

25. MAR07534, EC 2.8.2.-
   chondroitin sulfate C (GalNAc6S-GlcA) and D (GlcNAc6S-GlcA2S), precursor 1 + PAPS => chondroitin sulfate D (GlcNAc6S-GlcA2S) precursor 2 + H+ + PAP  (Golgi apparatus)
   Genes: UST

26. MAR07535, EC 2.4.1.175, 2.4.1.226
   chondroitin sulfate D (GlcNAc6S-GlcA2S) precursor 2 + UDP-glucuronate => chondroitin sulfate D (GlcNAc6S-GlcA2S), precursor 3 + H+ + UDP  (Golgi apparatus)
   Genes: CHPF2 or CHPF or CHSY1 or CHSY3

27. MAR07536, EC 2.4.1.226
   chondroitin sulfate D (GlcNAc6S-GlcA2S), precursor 3 + UDP-N-acetylglucosamine => chondroitin sulfate D (GlcNAc6S-GlcA2S), precursor 4 + H+ + UDP  (Golgi apparatus)
   Genes: CHPF or CHSY1 or CSGALNACT1 or CSGALNACT2 or CHSY3

28. MAR07537, EC 2.8.2.17, 2.8.2.33
   chondroitin sulfate D (GlcNAc6S-GlcA2S), precursor 4 + PAPS => chondroitin sulfate D (GlcNAc6S-GlcA2S), precursor 5 + H+ + PAP  (Golgi apparatus)
   Genes: CHST3 or CHST7 or CHST15

29. MAR07538, EC 2.8.2.-
   chondroitin sulfate D (GlcNAc6S-GlcA2S), precursor 5 + PAPS => chondroitin sulfate D (GlcNAc6S-GlcA2S) proteoglycan + H+ + PAP  (Golgi apparatus)
   Genes: UST

30. MAR07207, EC 2.4.1.223
   3-beta-D-glucuronosyl-3-beta-D-galactosyl-4-beta-D-galactosyl-O-beta-D-xylosylprotein + UDP-N-acetylglucosamine => H+ + heparan sulfate, precursor 1 + UDP  (Golgi apparatus)
   Genes: EXTL3 or EXTL2

31. MAR07208, EC 2.4.1.224, 2.4.1.225
   heparan sulfate, precursor 1 + UDP-glucuronate => H+ + heparan sulfate, precursor 2 + UDP  (Golgi apparatus)
   Genes: EXT2 and EXT1

32. MAR07209, EC 2.4.1.223, 2.4.1.224, 2.4.1.225
   heparan sulfate, precursor 2 + UDP-N-acetylglucosamine => H+ + heparan sulfate, precursor 3 + UDP  (Golgi apparatus)
   Genes: (EXT2 and EXT1) or EXTL3 or EXTL1

33. MAR07210, EC 2.4.1.224, 2.4.1.225
   heparan sulfate, precursor 3 + UDP-glucuronate => H+ + heparan sulfate, precursor 4 + UDP  (Golgi apparatus)
   Genes: EXT2 and EXT1

34. MAR07211, EC 2.4.1.223, 2.4.1.224, 2.4.1.225
   heparan sulfate, precursor 4 + UDP-N-acetylglucosamine => H+ + heparan sulfate, precursor 5 + UDP  (Golgi apparatus)
   Genes: (EXT2 and EXT1) or EXTL3 or EXTL1

35. MAR07212, EC 2.4.1.224, 2.4.1.225
   heparan sulfate, precursor 5 + UDP-glucuronate => H+ + heparan sulfate, precursor 6 + UDP  (Golgi apparatus)
   Genes: EXT2 and EXT1

36. MAR07213, EC 2.4.1.223, 2.4.1.224, 2.4.1.225
   heparan sulfate, precursor 6 + UDP-N-acetylglucosamine => H+ + heparan sulfate, precursor 7 + UDP  (Golgi apparatus)
   Genes: (EXT2 and EXT1) or EXTL3 or EXTL1

37. MAR07214, EC 2.4.1.224, 2.4.1.225
   heparan sulfate, precursor 7 + UDP-glucuronate => H+ + heparan sulfate, precursor 8 + UDP  (Golgi apparatus)
   Genes: EXT2 and EXT1

38. MAR07215, EC 2.4.1.223, 2.4.1.224, 2.4.1.225
   heparan sulfate, precursor 8 + UDP-N-acetylglucosamine => H+ + heparan sulfate, precursor 9 + UDP  (Golgi apparatus)
   Genes: (EXT2 and EXT1) or EXTL3 or EXTL1

39. MAR07216, EC 2.8.2.8
   4 H2O + heparan sulfate, precursor 9 + 4 PAPS => 4 acetate + 4 H+ + heparan sulfate, precursor 10 + 4 PAP  (Golgi apparatus)
   Genes: NDST1 or NDST4 or NDST3 or NDST2 or ENSG00000272916

40. MAR07217, EC 5.1.3.17
   heparan sulfate, precursor 10 => heparan sulfate, precursor 11  (Golgi apparatus)
   Genes: GLCE

41. MAR07218, EC 2.8.2.-
   heparan sulfate, precursor 11 + 2 PAPS => 2 H+ + heparan sulfate, precursor 12 + 2 PAP  (Golgi apparatus)
   Genes: HS2ST1

42. MAR07219, EC 2.8.2.-
   heparan sulfate, precursor 12 + 3 PAPS => 3 H+ + heparan sulfate, precursor 13 + 3 PAP  (Golgi apparatus)
   Genes: HS6ST1 or HS6ST2 or HS6ST3

43. MAR07220, EC 2.8.2.23
   heparan sulfate, precursor 13 + PAPS => H+ + heparan sulfate, precursor 14 + PAP  (Golgi apparatus)
   Genes: HS3ST1 or HS3ST4 or HS3ST5

44. MAR07221, EC 2.8.2.23, 2.8.2.29
   heparan sulfate, precursor 14 + PAPS => H+ + heparan sulfate, precursor 15 + PAP  (Golgi apparatus)
   Genes: HS3ST2 or HS3ST4 or HS3ST5

45. MAR07222, EC 2.8.2.23, 2.8.2.30
   heparan sulfate, precursor 15 + PAPS => H+ + heparan sulfate proteoglycan + PAP  (Golgi apparatus)
   Genes: HS3ST1 or HS3ST3B1 or HS3ST3A1 or HS3ST6 or HS3ST4 or HS3ST5